One subsystem of 29382.24 (emmamglass/PATHGENN), a genome-scale metabolic model of Staphylococcus cohnii: 11 reactions and 21 genes.
The model file names no subsystems; reactions are grouped by the subsystem or pathway that their identifiers have in BiGG, VMH, KEGG or MetaCyc, so a group may be only a fragment of its pathway.
The model names genes by KEGG entries, such as scoh:BZ166_00635. These are probably homologs, not this organism's own genes.

1. Acetyl-L,L-diaminopimelate aminotransferase, EC 2.6.1.-
   N-acetyl-LL-2,6-diaminopimelate + 2-Oxoglutarate <-> L-2-Acetamido-6-oxopimelate + L-Glutamate  (cytosol)
   Genes: scoh:BZ166_00635

2. 2-Aminoadipic Aminotransferase, EC 2.6.1.39
   L-2-Aminoadipate + 2-Oxoglutarate <-> L-Glutamate + 2-Oxoadipate  (cytosol)
   Genes: hhl:Halha_1641 or cck:Ccar_08480 or cazo:G3A45_01270

3. Acetyl-CoA:L-2,3,4,5-tetrahydrodipicolinate N2-acetyltransferase, EC 2.3.1.89
   tetrahydrodipicolinate + H2O + Acetyl-CoA <-> L-2-Acetamido-6-oxopimelate + CoA  (cytosol)
   Genes: scoh:BZ166_11340

4. N-Succinyl-LL-2,6-diaminoheptanedioate amidohydrolase, EC 3.5.1.18
   N-Succinyl-L-2,6-diaminopimelate + H2O <-> LL-2,6-Diaminopimelate + Succinate  (cytosol)
   Genes: scoh:BZ166_05730 or scoh:BZ166_06415 or scoh:BZ166_06325 or scoh:BZ166_09640 or aur:HMPREF9243_0031 or scoh:BZ166_04140 or lsp:Bsph_1810

5. N6-Acetyl-LL-2,6-diaminoheptanedioate amidohydrolase, EC 3.5.1.47
   N-acetyl-LL-2,6-diaminopimelate + H2O <-> LL-2,6-Diaminopimelate + Acetate  (cytosol)
   Genes: ocy:OSSY52_09960 or phx:KGNDJEFE_00602

6. LL-2,6-Diaminoheptanedioate 2-epimerase, EC 5.1.1.7
   LL-2,6-Diaminopimelate -> meso-2,6-Diaminopimelate  (cytosol)

7. DAP-decarboxylase, EC 4.1.1.20
   meso-2,6-Diaminopimelate + H+ -> CO2 + L-Lysine  (cytosol)
   Genes: caer:CSV91_01285 or scoh:BZ166_11325

8. Udp-N-Acetylmuramoyl-L-Alanyl-D-Glutamate:(L)-Meso-2,6-Diaminoheptanedioate Gamma-Ligase (Adp-Forming), EC 6.3.2.13
   ATP + meso-2,6-Diaminopimelate + UDP-N-acetylmuramoyl-L-alanyl-D-glutamate -> UDP-N-acetylmuramoyl-L-alanyl-D-gamma-glutamyl-meso-2-6-diaminopimelate + ADP + Phosphate + H+  (cytosol)

9. UDP-N-acetylmuramoyl-L-alanyl-D-glutamyl-meso-2,6-diaminopimeloyl-D-alanyl-D-alanine synthetase, EC 6.3.2.10, 6.3.2.15
   Ala-Ala + UDP-N-acetylmuramoyl-L-alanyl-D-gamma-glutamyl-meso-2-6-diaminopimelate + ATP <-> UDP-N-acetylmuramoyl-L-alanyl-D-glutamyl-6-carboxy-L-lysyl-D-alanyl- D-alanine + ADP + Phosphate + H+  (cytosol)
   Genes: halk:CUU95_12670 or hmo:HM1_1592 or snl:BJD96_04385 or slac:SKTS_14590

10. (S)-2,3,4,5-tetrahydropyridine-2,6-dicarboxylate:NAD(P)+ oxidoreductase, EC 1.3.1.26
   NAD + tetrahydrodipicolinate <-> Dihydrodipicolinate + NADH + H+  (cytosol)
   Genes: scoh:BZ166_11345

11. (S)-2,3,4,5-tetrahydropyridine-2,6-dicarboxylate:NAD(P)+ oxidoreductase, EC 1.3.1.26
   NADP + tetrahydrodipicolinate <-> NADPH + H+ + Dihydrodipicolinate  (cytosol)
   Genes: scoh:BZ166_11345

Genes: scoh:BZ166_00635, halk:CUU95_12670, hmo:HM1_1592, snl:BJD96_04385, slac:SKTS_14590, scoh:BZ166_11340, scoh:BZ166_05730, scoh:BZ166_06415, scoh:BZ166_06325, scoh:BZ166_09640, aur:HMPREF9243_0031, scoh:BZ166_04140, lsp:Bsph_1810, ocy:OSSY52_09960, phx:KGNDJEFE_00602, hhl:Halha_1641, cck:Ccar_08480, cazo:G3A45_01270, caer:CSV91_01285, scoh:BZ166_11325, scoh:BZ166_11345

Subsystem: Lysine biosynthesis